Path2Models BMID000000142060: Butanoate metabolism
Organism: Streptococcus pyogenes Alab49
11 reactions and 15 genes.
The model assigns no subsystems; reactions are grouped by the KEGG pathway of their KEGG reaction, so a group may be only a fragment of its pathway. Arrows are two-way because the pipeline did not curate directions.

- H(+) + CoA + (3S)-3-hydroxy-3-methylglutaryl-CoA(5-) <-> acetoacetyl-CoA(4-) + H2O + acetyl-CoA(4-) in the intracellular. acetyl-CoA:acetoacetyl-CoA C-acetyltransferase (thioester-hydrolysing, carboxymethyl-forming) (EC 2.3.3.10, 4.1.3.5), encoded by SPYALAB49_000713.
- CoA + acetoacetyl-CoA(4-) <-> 2 acetyl-CoA(4-) in the intracellular. Acetyl-CoA:acetyl-CoA C-acetyltransferase (EC 2.3.1.16, 2.3.1.9), encoded by SPYALAB49_000157 or SPYALAB49_000473 or SPYALAB49_001385.
- CoA + pyruvate <-> acetyl-CoA(4-) + formate in the intracellular. Acetyl-CoA:formate C-acetyltransferase (EC 1.97.1.4, 2.3.1.54), encoded by SPYALAB49_001559 or SPYALAB49_001725 or SPYALAB49_000778 or SPYALAB49_000779 or SPYALAB49_000780 or SPYALAB49_000781.
- acetyl-CoA(4-) + butyrate <-> butanoyl-CoA + acetate in the intracellular. Butanoyl-CoA:acetate CoA-transferase (EC 2.8.3.8), encoded by SPYALAB49_000158 or SPYALAB49_001386.
- H(+) + NADH(2-) + butanoyl-CoA <-> butanal + CoA + NAD(+) in the intracellular. butanal:NAD+ oxidoreductase (CoA-acylating) (EC 1.2.1.10, 1.2.1.57), encoded by SPYALAB49_000069.
- 2 H(+) + NADH(2-) + succinate(2-) <-> 4-oxobutanoate + H2O + NAD(+) in the intracellular. Succinate-semialdehyde:NAD+ oxidoreductase (EC 1.2.1.16, 1.2.1.24), encoded by SPYALAB49_000809.
- H(+) + NADH(2-) + (R)-acetoin <-> (R,R)-butane-2,3-diol + NAD(+) in the intracellular. (R,R)-Butane-2,3-diol:NAD+ oxidoreductase (EC 1.1.1.4), encoded by SPYALAB49_000566.
- H(+) + NADH(2-) + butane-2,3-dione <-> (R)-acetoin + NAD(+) in the intracellular. (R)-Acetoin:NAD+ oxidoreductase (EC 1.1.1.303, 1.1.1.4, 1.1.1.5), encoded by SPYALAB49_000566.
- 2 H(+) + succinate(2-) + NADPH <-> 4-oxobutanoate + H2O + NADP(+) in the intracellular. Succinate-semialdehyde:NADP+ oxidoreductase (EC 1.2.1.16, 1.2.1.79), encoded by SPYALAB49_000809.
- diphosphate(3-) + AMP + butanoyl-CoA <-> CoA + ATP + butyrate in the intracellular. Butanoate:CoA ligase (AMP-forming) (EC 6.2.1.2, 6.2.1.30), encoded by SPYALAB49_000158 or SPYALAB49_001386.
- H(+) + CO(2) + reduced ferredoxin + acetyl-CoA(4-) <-> CoA + oxidized ferredoxin + pyruvate in the intracellular. pyruvate:ferredoxin 2-oxidoreductase (CoA-acetylating) (EC 1.2.7.-, 1.2.7.1), encoded by SPYALAB49_000778 or SPYALAB49_000779 or SPYALAB49_000780 or SPYALAB49_000781 or SPYALAB49_001559 or SPYALAB49_001725.

Genes: SPYALAB49_000157, SPYALAB49_000473, SPYALAB49_001385, SPYALAB49_000713, SPYALAB49_000809, SPYALAB49_001559, SPYALAB49_001725, SPYALAB49_000778, SPYALAB49_000779, SPYALAB49_000780, SPYALAB49_000781, SPYALAB49_000069, SPYALAB49_000158, SPYALAB49_001386, SPYALAB49_000566